Listeria_monocytogenes_Finland_1988 (opencobra/cobratoolbox): Pyrimidine synthesis
Organism: Listeria monocytogenes
25 reactions and 14 genes.

- H2O + 2 ATP + L-glutamine + Bicarbonate -> 2 H+ + phosphate + L-glutamate(1-) + 2 ADP + Carbamoyl phosphate in the cytosol. carbamoyl-phosphate synthase (glutamine-hydrolysing) (EC 6.3.5.5), encoded by 393127.9.peg.1852 and 393127.9.peg.1853.
- Carbamoyl phosphate + L-aspartate(1-) -> H+ + phosphate + N-Carbamoyl-L-aspartate in the cytosol. aspartate carbamoyltransferase (EC 2.1.3.2), encoded by 393127.4.peg.2093.
- H2O + (S)-dihydroorotate <-> H+ + N-Carbamoyl-L-aspartate in the cytosol. dihydroorotase (EC 3.5.2.3), encoded by 393127.4.peg.2093.
- H2O + ATP + L-glutamine + UTP -> 2 H+ + phosphate + L-glutamate(1-) + ADP + CTP in the cytosol. CTP synthase (glutamine) (EC 6.3.4.2), encoded by 393127.9.peg.2528.
- Ubiquinone-8 + (S)-dihydroorotate -> Ubiquinol-8 + Orotate in the cytosol. dihydoorotic acid dehydrogenase (quinone8), encoded by 393127.9.peg.1851 and 393127.9.peg.1850.
- 5-Phospho-alpha-D-ribose 1-diphosphate + Orotate -> Diphosphate + Orotidine 5'-phosphate in the cytosol. Orotidine-5'-phosphate pyrophosphate phosphoribosyltransferase, encoded by 393127.9.peg.1848.
- H+ + Orotidine 5'-phosphate -> CO2 + UMP in the cytosol. orotidine-5'-phosphate decarboxylase (EC 4.1.1.23), encoded by 393127.9.peg.1849.
- Menaquinone 8 + (S)-dihydroorotate -> Menaquinol 8 + Orotate in the cytosol. dihydroorotic acid (menaquinone-8), encoded by 393127.9.peg.1850 and 393127.9.peg.1851.
- Fumarate + (S)-dihydroorotate -> Succinate + Orotate in the cytosol. Fumarate dependent DHORD (EC 1.3.98.1), no gene assigned.
- O2 + (S)-dihydroorotate -> Hydrogen peroxide + Orotate in the cytosol. (S)-Dihydroorotateoxygen oxidoreductase (EC 1.3.99.11), encoded by 393127.9.peg.1851 and 393127.9.peg.1850.
- ATP + Uridine -> H+ + UMP + ADP in the cytosol. uridine kinase (ATP:Uridine) (EC 2.7.1.213, 2.7.1.48), encoded by 393127.9.peg.1506.
- dCTP + Cytidine -> H+ + dCDP + CMP in the cytosol. cytidine kinase (dCTP:Cytidine), encoded by 393127.9.peg.1506.
- dUTP + Cytidine -> H+ + dUDP + CMP in the cytosol. cytidine kinase (dUTP:Cytidine), encoded by 393127.9.peg.1506.
- dATP + Cytidine -> H+ + dADP + CMP in the cytosol. cytidine kinase (dATP:Cytidine), encoded by 393127.9.peg.1506.
- dGTP + Cytidine -> H+ + dGDP + CMP in the cytosol. cytidine kinase (dGTP:Cytidine), encoded by 393127.9.peg.1506.
- dTTP + Cytidine -> H+ + dTDP + CMP in the cytosol. cytidine kinase (dTTP:Cytidine), encoded by 393127.9.peg.1506.
- GTP + Uridine -> H+ + UMP + GDP in the cytosol. uridine kinase (GTP:Uridine) (EC 2.7.1.48), encoded by 393127.9.peg.1506.
- Uridine + ITP(3-) -> H+ + UMP + IDP(3-) in the cytosol. Uridine kinase (ITP:Uridine) (EC 2.7.1.48), encoded by 393127.9.peg.1506.
- UTP + Uridine -> H+ + UMP + UDP in the cytosol. uridine kinase (UTP:Uridine), encoded by 393127.9.peg.1506.
- dCTP + Uridine -> H+ + UMP + dCDP in the cytosol. uridine kinase (dCTP:Uridine), encoded by 393127.9.peg.1506.
- dUTP + Uridine -> H+ + UMP + dUDP in the cytosol. uridine kinase (dUTP:Uridine), encoded by 393127.9.peg.1506.
- dATP + Uridine -> H+ + UMP + dADP in the cytosol. uridine kinase (dATP:Uridine), encoded by 393127.9.peg.1506.
- dGTP + Uridine -> H+ + UMP + dGDP in the cytosol. uridine kinase (dGTP:Uridine), encoded by 393127.9.peg.1506.
- dTTP + Uridine -> H+ + UMP + dTDP in the cytosol. uridine kinase (dTTP:Uridine), encoded by 393127.9.peg.1506.
- alpha-D-Ribose 5-phosphate + uracil <-> H2O + Pseudouridine 5-phosphate in the cytosol. yUMP synthetase, encoded by (393127.9.peg.2568 and 393127.9.peg.1334) or (393127.9.peg.2306 and 393127.9.peg.1859 and 393127.9.peg.1967).

Genes: 393127.4.peg.2093, 393127.9.peg.1852, 393127.9.peg.1853, 393127.9.peg.2528, 393127.9.peg.1851, 393127.9.peg.1850, 393127.9.peg.1849, 393127.9.peg.1848, 393127.9.peg.1506, 393127.9.peg.2568, 393127.9.peg.1334, 393127.9.peg.2306, 393127.9.peg.1859, 393127.9.peg.1967